SRR9222239.asm1 (Gibbons-Lab/2021_microbiome_course_data): Oxidative Phosphorylation
Organism: an organism or community that the file does not name
17 reactions and 16 genes.
The model file names no subsystems; reactions are grouped by the subsystem or pathway that their identifiers have in BiGG, VMH, KEGG or MetaCyc, so a group may be only a fragment of its pathway.

1. ATP synthase (four protons for one ATP) (periplasm) (ATPS4rpp), EC 3.6.3.14
   ADP [cytosol] + 4 H+ [periplasm] + Phosphate [cytosol] ⇌ ATP [cytosol] + H2O [cytosol] + 3 H+ [cytosol]
   Genes: (k141_57_4 and k141_57_5 and k141_57_9) or (k141_57_4 and k141_57_5 and k141_57_6 and k141_57_9)

2. Calcium transport via ABC system (CA2abc), EC 3.6.3.8
   ATP [cytosol] + Calcium [extracellular space] + H2O [cytosol] → ADP [cytosol] + Calcium [cytosol] + H+ [cytosol] + Phosphate [cytosol]
   Genes: k141_41_2 or k141_74_12

3. L-Lactate dehydrogenase (ubiquinone) (L_LACD2), EC 1.1.2.3
   L-Lactate + Ubiquinone-8 → Pyruvate + Ubiquinol-8  (cytosol)
   Genes: k141_158_29

4. NADH dehydrogenase (ubiquinone-8 ) (NADH5)
   H+ + NADH + Ubiquinone-8 → NAD+ + Ubiquinol-8  (cytosol)
   Genes: k141_79_1

5. NAD transhydrogenase (NADTRHD), EC 1.6.1.1, 1.6.1.2, 1.6.1.3
   NAD+ + NADPH → NADH + NADP+  (cytosol)
   Genes: k141_124_35 or k141_153_11

6. Nitrite Reductase (NADH) (NTRIR2x), EC 1.7.1.15, 1.7.1.4
   5 H+ + 3 NADH + Nitrite → 2 H2O + 3 NAD+ + Ammonium  (cytosol)
   Genes: k141_41_27

7. Quinol monooxygenase (Ubiquinol-8) (QMO2)
   2 O2 + Ubiquinol-8 → 2 H+ + 2 Superoxide anion + Ubiquinone-8  (cytosol)

8. NAD(P) transhydrogenase (THD2), EC 1.6.1.1
   2 H+ [extracellular space] + NADH [cytosol] + NADP+ [cytosol] → 2 H+ [cytosol] + NAD+ [cytosol] + NADPH [cytosol]
   Genes: k141_15_79

9. NAD(P) transhydrogenase (periplasm) (THD2pp), EC 1.6.1.1
   2 H+ [periplasm] + NADH [cytosol] + NADP+ [cytosol] → 2 H+ [cytosol] + NAD+ [cytosol] + NADPH [cytosol]
   Genes: k141_124_35

10. Thioredoxin reductase (NADPH) (TRDR), EC 1.6.4.5, 1.8.1.9
   H+ + NADPH + Oxidized thioredoxin → NADP+ + Reduced thioredoxin  (cytosol)
   Genes: k141_15_79 or k141_19_89 or k141_32_9 or k141_39_27 or (k141_19_89 and k141_32_9) or (k141_19_89 and k141_39_27)

11. Cytochrome oxidase bd (menaquinol-8: 2 protons) (periplasm) (CYTBD2pp)
   2 H+ [cytosol] + Menaquinol 8 [cytosol] + 0.5 O2 [cytosol] → H2O [cytosol] + 2 H+ [periplasm] + Menaquinone 8 [cytosol]
   Genes: k141_94_112

12. L-Lactate dehydrogenase (menaquinone) (L_LACD3), EC 1.1.2.3
   L-Lactate + Menaquinone 8 → Menaquinol 8 + Pyruvate  (cytosol)
   Genes: k141_158_29

13. Quinol monooxygenase (menaquinol 8) (QMO3)
   Menaquinol 8 + 2 O2 → 2 H+ + Menaquinone 8 + 2 Superoxide anion  (cytosol)

14. NADH dehydrogenase (menaquinone-8 & 0 protons) (NADH10)
   H+ + Menaquinone 8 + NADH → Menaquinol 8 + NAD+  (cytosol)
   Genes: k141_79_1

15. NADPH Quinone Reductase (Menaquinone-8) (NADPHQR3)
   H+ + Menaquinone 8 + NADPH → Menaquinol 8 + NADP+  (cytosol)
   Genes: k141_15_79

16. NADH dehydrogenase (demethylmenaquinone-8 & 0 protons) (NADH9)
   2-Demethylmenaquinone 8 + H+ + NADH → 2-Demethylmenaquinol 8 + NAD+  (cytosol)
   Genes: k141_79_1

17. Tetrathionate Dehydrogenase Demethylmenaquinol 8 periplasm (TETDHpp2)
   2-Demethylmenaquinol 8 [cytosol] + Tetrathionate [periplasm] → 2-Demethylmenaquinone 8 [cytosol] + 2 H+ [periplasm] + 2 Thiosulfate [periplasm]

Genes: k141_57_4, k141_57_5, k141_57_9, k141_57_6, k141_41_2, k141_74_12, k141_94_112, k141_158_29, k141_79_1, k141_15_79, k141_124_35, k141_153_11, k141_41_27, k141_19_89, k141_32_9, k141_39_27